AGORA2 Staphylococcus aureus M1405: Exchange/demand reaction
Organism: Staphylococcus aureus M1405
177 reactions and 112 genes.

1. Demand for ATP, Cytosolic (DM_atp_c_)
   ATP + H2O -> ADP + H+ + phosphate  (cytosol)

2. DNA replication (dreplication)
   -> DNA replication  (cytosol)
   Genes: WWQ_RS09705 and WWQ_RS06045 and unknown gene and WWQ_RS17300 and WWQ_RS10990 and WWQ_RS11930 and WWQ_RS09790 and WWQ_RS13395 and WWQ_RS10310 and WWQ_RS12020 and WWQ_RS09600 and WWQ_RS10880 and WWQ_RS17320 and WWQ_RS17325 and WWQ_RS10985 and WWQ_RS17305 and WWQ_RS10315 and unknown gene and WWQ_RS06010 and WWQ_RS11315 and WWQ_RS11435 and WWQ_RS13390 and (WWQ_RS14275 or WWQ_RS05600 or WWQ_RS07990)

3. Protein biosynthesis (pbiosynthesis)
   -> Protein biosynthesis  (cytosol)
   Genes: WWQ_RS09820 and WWQ_RS09505 and WWQ_RS13375 and WWQ_RS09230 and WWQ_RS06170 and WWQ_RS08535 and WWQ_RS14860 and WWQ_RS14985 and WWQ_RS15020 and WWQ_RS11655 and unknown gene and WWQ_RS17295 and WWQ_RS09905 and WWQ_RS12295 and WWQ_RS11910 and WWQ_RS09175 and WWQ_RS12100 and WWQ_RS06445 and WWQ_RS13370 and WWQ_RS11925 and WWQ_RS06535 and WWQ_RS11905 and WWQ_RS09725 and (WWQ_RS11260 or WWQ_RS17805 or WWQ_RS10220) and WWQ_RS14965 and WWQ_RS10790 and WWQ_RS11735 and WWQ_RS14975 and WWQ_RS17370 and WWQ_RS11835 and unknown gene and WWQ_RS05595 and WWQ_RS09225 and WWQ_RS17340 and WWQ_RS09740 and WWQ_RS14935 and WWQ_RS14980 and WWQ_RS14950 and WWQ_RS14930 and WWQ_RS06530 and WWQ_RS09655 and WWQ_RS11650 and WWQ_RS15010 and WWQ_RS06840 and WWQ_RS14995 and WWQ_RS14960 and WWQ_RS14940 and WWQ_RS14925 and WWQ_RS06500 and WWQ_RS11430 and WWQ_RS14855 and WWQ_RS14905 and WWQ_RS15025 and WWQ_RS06455 and WWQ_RS15000 and WWQ_RS14970 and WWQ_RS09615 and WWQ_RS14390 and WWQ_RS11595 and (WWQ_RS0102995 or WWQ_RS06210) and WWQ_RS14900 and WWQ_RS06505 and WWQ_RS15005 and WWQ_RS06075 and WWQ_RS11380 and WWQ_RS13365 and WWQ_RS14945 and WWQ_RS06495 and WWQ_RS14990 and WWQ_RS05605 and WWQ_RS15015 and (WWQ_RS10225 or WWQ_RS14955) and WWQ_RS14885 and WWQ_RS11725 and unknown gene and WWQ_RS14895 and WWQ_RS12150

4. RNA transcription (rtranscription)
   -> RNA transcription  (cytosol)
   Genes: WWQ_RS09700 and unknown gene and WWQ_RS06515 and WWQ_RS11310 and WWQ_RS09870 and WWQ_RS06520 and WWQ_RS17395 and WWQ_RS17290 and WWQ_RS10805 and unknown gene and WWQ_RS14890 and WWQ_RS17400 and WWQ_RS09735

Boundary reactions, cytosol, leaves the system: 4-Hydroxy-benzyl alcohol; 5-deoxyribose; 5-Methylthio-D-ribose; S-Adenosyl-4-methylthio-2-oxobutanoate; Hydroquinone; Sodium; Biotin; 5-Deoxyadenosine; teichuronic acid (GlcA + GalNac, 45 repeating unit).

Boundary reactions, cytosol, both ways: 4,5-dihydroxy-2,3-pentanedione; Produced biomass; Peptidoglycan polymer (n-1 subunits); Sulfur.

Boundary reactions, extracellular space, both ways: 2-Oxobutanoate; 5-Aminosalicylic Acid (Mesalamine); Acetate; N-Acetyl-5-Aminosalicylic Acid; Acetaldehyde; N-acetyl-D-glucosamine; N-Acetylisoniazid; N-acetylneuraminate; (R)-Acetoin; Adenine; Adenosine; Adenosylcobalamin; 2-Oxoglutarate; D-alanine; L-alanine; L-alanyl-L-aspartate; L-alanyl-L-glutamine; L-alanyl-L-glutamate; L-alanylglycine; L-alanyl-L-histidine; L-alanyl-L-leucine; L-alanyl-L-threonine; L-arabinose; Arbutin; L-arginine; Arsenobetaine; arsenite; arsenate; L-aspartate; Biotin; benzoate; Benzamide; calcium(2+); Cob(I)alamin; Cadmium; L-cysteinylglycine; Choline; Choline sulfate; Citrate; Chloride; Carbon dioxide; Co2+; L-Carnitine; crotonobetaine; Cu2+; L-cysteine; Cytidine; 2-deoxyadenosine; Deoxycytidine; Gemcitabine; 2,2-Difluorodeoxyuridine; Deoxyguanosine; Diacetyl; Deoxyinosine; 2-deoxy-D-ribose; Deoxyuridine; Ethanol; formaldehyde; Fe2+; Fe3+; Ferrichrome; Folate; Formate; D-Fructose; L-Fucose 1-phosphate; D-Glucose 6-phosphate; D-Galactose; galactitol; D-Glucosamine; gamma-butyrobetaine; D-glucose; D-gluconate; L-glutamine; L-glutamate; Glycine; Glycyl-L-asparagine; Glycyl-L-aspartate; glycine betaine; Glycerol; Glycerol 3-phosphate; Gly-Cys; Glycyl-L-glutamine; Glycyl-L-glutamate; Glycylleucine; Glycyl-L-methionine; Glycylphenylalanine; Glycylproline; Glycyl-L-tyrosine; proton; Water; Hydrogen sulfide; Hg2+; L-histidine; L-isoleucine; Inosine; Isoniazid; potassium; D-lactate; L-lactate; Lactose; L-leucine; L-lysine; L-malate; Maltose; Maltohexaose; maltotriose; D-Mannose; D-Mannose 6-phosphate; methanol; D-Methionine; L-methionine; L-methionyl-L-alanine; L-methionine-R-sulfoxide; L-Methionine Sulfoxide; magnesium; Mn2+; D-Mannitol; Menaquinone 7; Menaquinone 8; Sodium; Nicotinate; Nicotinamide; Ammonium; nickel; Nitrite; Nitrate; O2; Ornithine; Lead; Protoheme; hydrogenphosphate; Pimelate; (R)-Pantothenate; Diphosphate; L-proline; Putrescine; R406; R788 (Fostamatinib); D-ribose; Riboflavin; Salicin; D-glucitol; D-serine; L-serine; Siroheme; sulfate; Spermidine; Succinate; Sucrose; Thiamin.

Boundary reactions, extracellular space, both ways: Thymidine; trimethylamine; Trimethylamine N-oxide; Trehalose; uracil; Urea; Uridine; L-valine; Xanthine; Zinc.

Genes: WWQ_RS09705, WWQ_RS06045, WWQ_RS17300, WWQ_RS10990, WWQ_RS11930, WWQ_RS09790, WWQ_RS13395, WWQ_RS10310, WWQ_RS12020, WWQ_RS09600, WWQ_RS10880, WWQ_RS17320, WWQ_RS17325, WWQ_RS10985, WWQ_RS17305, WWQ_RS10315, WWQ_RS06010, WWQ_RS11315, WWQ_RS11435, WWQ_RS13390, WWQ_RS14275, WWQ_RS05600, WWQ_RS07990, WWQ_RS09820, WWQ_RS09505, WWQ_RS13375, WWQ_RS09230, WWQ_RS06170, WWQ_RS08535, WWQ_RS14860, WWQ_RS14985, WWQ_RS15020, WWQ_RS11655, WWQ_RS17295, WWQ_RS09905, WWQ_RS12295, WWQ_RS11910, WWQ_RS09175, WWQ_RS12100, WWQ_RS06445, WWQ_RS13370, WWQ_RS11925, WWQ_RS06535, WWQ_RS11905, WWQ_RS09725, WWQ_RS11260, WWQ_RS17805, WWQ_RS10220, WWQ_RS14965, WWQ_RS10790, WWQ_RS11735, WWQ_RS14975, WWQ_RS17370, WWQ_RS11835, WWQ_RS05595, WWQ_RS09225, WWQ_RS17340, WWQ_RS09740, WWQ_RS14935, WWQ_RS14980, WWQ_RS14950, WWQ_RS14930, WWQ_RS06530, WWQ_RS09655, WWQ_RS11650, WWQ_RS15010, WWQ_RS06840, WWQ_RS14995, WWQ_RS14960, WWQ_RS14940, WWQ_RS14925, WWQ_RS06500, WWQ_RS11430, WWQ_RS14855, WWQ_RS14905, WWQ_RS15025, WWQ_RS06455, WWQ_RS15000, WWQ_RS14970, WWQ_RS09615, WWQ_RS14390, WWQ_RS11595, WWQ_RS0102995, WWQ_RS06210, WWQ_RS14900, WWQ_RS06505, WWQ_RS15005, WWQ_RS06075, WWQ_RS11380, WWQ_RS13365, WWQ_RS14945, WWQ_RS06495, WWQ_RS14990, WWQ_RS05605, WWQ_RS15015, WWQ_RS10225, WWQ_RS14955, WWQ_RS14885, WWQ_RS11725, WWQ_RS14895, WWQ_RS12150, WWQ_RS09700, WWQ_RS06515, WWQ_RS11310, WWQ_RS09870, WWQ_RS06520, WWQ_RS17395, WWQ_RS17290, WWQ_RS10805, WWQ_RS14890, WWQ_RS17400, WWQ_RS09735